Membrane Lipid Metabolism in Escherichia coli str. K-12 substr. MG1655
Subsystem of E. coli pgi16h (JBEI/jqmm), a genome-scale metabolic model of Escherichia coli str. K-12 substr. MG1655. It holds 25 reactions and 27 genes.

reaction | equation | compartment | EC | gene rule | PMID
FAO1: Fatty acid oxidation (tetradecanoate) | ATP + 7 CoA + 6 FAD + 6 H2O + 6 NAD+ + tetradecanoate n C140 → 7 Acetyl CoA + AMP + 6 FADH2 + 6 H + 6 Nicotinamide adenine dinucleotide reduced + Diphosphate | cytosol | - | fadA [b3845] and fadB [b3846] and fadD [b1805] and fadE [b0221] | -
ACACT1r: Acetyl-CoA C-acetyltransferase | 2 Acetyl CoA ⇌ Acetoacetyl CoA + CoA | cytosol | 2.3.1.9 | atoB [b2224] | -
ACCOACr | Acetyl CoA + ATP + Bicarbonate ⇌ ADP + H + Malonyl CoA + Phosphate | cytosol | - | accA [b0185] and accD [b2316] and accB [b3255] and accC [b3256] | -
MCOATA: Malonyl-CoA-ACP transacylase | acyl carrier protein + Malonyl CoA ⇌ CoA + Malonyl acyl carrier protein | cytosol | 2.3.1.-, 2.3.1.0, 2.3.1.39 | fabD [b1092] | -
C120SN: Fatty acid biosynthesis (n-C12:0) | Acetoacetyl ACP + 14 H + 4 Malonyl acyl carrier protein + 10 Nicotinamide adenine dinucleotide phosphate reduced → 4 acyl carrier protein + 4 CO2 + Dodecanoyl ACP n C120ACP + 5 H2O + 10 NADP+ | cytosol | - | (fabA [b0954] and fabB [b2323] and fabG [b1093] and fabI [b1288]) or (fabB [b2323] and fabG [b1093] and fabI [b1288] and fabZ [b0180]) or (fabF [b1095] and fabG [b1093] and fabI [b1288] and fabZ [b0180]) or (fabA [b0954] and fabF [b1095] and fabG [b1093] and fabI [b1288]) | -
ACOATA: Acetyl-CoA ACP transacylase | acyl carrier protein + Acetyl CoA ⇌ Acetyl ACP + CoA | cytosol | 2.3.1.-, 2.3.1.179, 2.3.1.180 | fabH [b1091] | -
KAS14: Beta-ketoacyl-ACP synthase | Acetyl ACP + H + Malonyl acyl carrier protein → acyl carrier protein + Acetoacetyl ACP + CO2 | cytosol | 2.3.1.-, 2.3.1.179, 2.3.1.180 | fabB [b2323] or fabF [b1095] | -
C140SN: Fatty acid biosynthesis (n-C14:0) | Acetoacetyl ACP + 17 H + 5 Malonyl acyl carrier protein + 12 Nicotinamide adenine dinucleotide phosphate reduced → 5 acyl carrier protein + 5 CO2 + 6 H2O + Myristoyl ACP n C140ACP + 12 NADP+ | cytosol | - | (fabA [b0954] and fabB [b2323] and fabG [b1093] and fabI [b1288]) or (fabB [b2323] and fabG [b1093] and fabI [b1288] and fabZ [b0180]) or (fabF [b1095] and fabG [b1093] and fabI [b1288] and fabZ [b0180]) or (fabA [b0954] and fabF [b1095] and fabG [b1093] and fabI [b1288]) | -
PASYN_EC: Phosphatidic acid synthase (Ecoli) | Glycerol 3 phosphate + 0.14 cis hexadec 9 enoyl acyl carrier protein n C161 + 0.04 Myristoyl ACP n C140ACP + cis octadec 11 enoyl acyl carrier protein n C181 + 0.72 Palmitoyl ACP n C160ACP + 0.1 cis tetradec 7 enoyl acyl carrier protein n C141 → 2 acyl carrier protein + 0.02 phosphatidate Ecoli | cytosol | - | plsB [b4041] and plsC [b3018] | -
DASYN_EC: CDP-Diacylglycerol synthetase (Ecoli) | CTP + H + 0.02 phosphatidate Ecoli ⇌ 0.02 CDPdiacylglycerol E coli + Diphosphate | cytosol | - | cdsA [b0175] | -
CDAPPA_EC: CDP-Diacylglycerol pyrophostatase (Ecoli) | 0.02 CDPdiacylglycerol E coli + H2O → CMP + 2 H + 0.02 phosphatidate Ecoli | cytosol | - | cdh [b3918] | -
PGSA_EC: Phosphatidylglycerol synthase (Ecoli) | 0.02 CDPdiacylglycerol E coli + Glycerol 3 phosphate ⇌ CMP + H + 0.02 Phosphatidylglycerophosphate Ecoli | cytosol | - | pgsA [b1912] | -
PGPP_EC: Phosphatidylglycerol phosphate phosphatase (Ecoli) | H2O + 0.02 Phosphatidylglycerophosphate Ecoli → 0.02 Phosphatidylglycerol Ecoli + Phosphate | cytosol | 3.1.3.27 | pgpA [b0418] or pgpB [b1278] | -
CLPNS_EC: Cardiolipin Synthase (E.coli) | 0.04 Phosphatidylglycerol Ecoli ⇌ 0.02 Cardiolipin Ecoli + Glycerol | cytosol | - | clsA [b1249] | -
PSSA_EC: Phosphatidylserine syntase (Ecoli) | 0.02 CDPdiacylglycerol E coli + L Serine ⇌ CMP + H + 0.02 phosphatidylserine Ecoli | cytosol | - | pssA [b2585] | -
PSD_EC: Phosphatidylserine decarboxylase (Ecoli) | H + 0.02 phosphatidylserine Ecoli → CO2 + 0.02 Phosphatidylethanolamine ecoli | cytosol | 4.1.1.65 | psd [b4160] | -
C141SN: Fatty acid biosynthesis (n-C14:1) | Acetoacetyl ACP + 16 H + 5 Malonyl acyl carrier protein + 11 Nicotinamide adenine dinucleotide phosphate reduced → 5 acyl carrier protein + 5 CO2 + 6 H2O + 11 NADP+ + cis tetradec 7 enoyl acyl carrier protein n C141 | cytosol | - | fabA [b0954] and fabB [b2323] and fabG [b1093] and fabI [b1288] and fabZ [b0180] | -
C160SN: Fatty acid biosynthesis (n-C16:0) | Acetoacetyl ACP + 20 H + 6 Malonyl acyl carrier protein + 14 Nicotinamide adenine dinucleotide phosphate reduced → 6 acyl carrier protein + 6 CO2 + 7 H2O + 14 NADP+ + Palmitoyl ACP n C160ACP | cytosol | - | (fabA [b0954] and fabB [b2323] and fabG [b1093] and fabI [b1288]) or (fabB [b2323] and fabG [b1093] and fabI [b1288] and fabZ [b0180]) or (fabF [b1095] and fabG [b1093] and fabI [b1288] and fabZ [b0180]) or (fabA [b0954] and fabF [b1095] and fabG [b1093] and fabI [b1288]) | -
C161SN: Fatty acid biosynthesis (n-C16:1) | Acetoacetyl ACP + 19 H + 6 Malonyl acyl carrier protein + 13 Nicotinamide adenine dinucleotide phosphate reduced → 6 acyl carrier protein + 6 CO2 + 7 H2O + cis hexadec 9 enoyl acyl carrier protein n C161 + 13 NADP+ | cytosol | - | fabA [b0954] and fabB [b2323] and fabG [b1093] and fabI [b1288] and fabZ [b0180] | -
C181SN: Fatty acid biosynthesis (n-C18:1) | Acetoacetyl ACP + 22 H + 7 Malonyl acyl carrier protein + 15 Nicotinamide adenine dinucleotide phosphate reduced → 7 acyl carrier protein + 7 CO2 + 8 H2O + 15 NADP+ + cis octadec 11 enoyl acyl carrier protein n C181 | cytosol | - | fabA [b0954] and fabB [b2323] and fabF [b1095] and fabG [b1093] and fabI [b1288] and fabZ [b0180] | -
KAS16: 3-hydroxy-myristoyl-ACP synthesis | Dodecanoyl ACP n C120ACP + 2 H + Malonyl acyl carrier protein + Nicotinamide adenine dinucleotide phosphate reduced → R 3 Hydroxytetradecanoyl acyl carrier protein + acyl carrier protein + CO2 + NADP+ | cytosol | - | (fabB [b2323] and fabG [b1093]) or (fabF [b1095] and fabG [b1093]) | -
KAS15: Beta-ketoacyl-ACP synthase (2) | Acetyl CoA + H + Malonyl acyl carrier protein → Acetoacetyl ACP + CO2 + CoA | cytosol | 2.3.1.180 | fabH [b1091] | -
MACPD: Malonyl-ACP decarboxylase | H + Malonyl acyl carrier protein → Acetyl ACP + CO2 | cytosol | 2.3.1, 4.1.1.87 | fabB [b2323] | -
FAO2: Fatty acid oxidation (n-C16:0) | ATP + 8 CoA + 7 FAD + 7 H2O + Hexadecanoate n C160 + 7 NAD+ → 8 Acetyl CoA + AMP + 7 FADH2 + 7 H + 7 Nicotinamide adenine dinucleotide reduced + Diphosphate | cytosol | - | fadA [b3845] and fadB [b3846] and fadD [b1805] and fadE [b0221] | -
FAO3: Fatty acid oxidation (octadecanoate) | ATP + 9 CoA + 8 FAD + 8 H2O + 8 NAD+ + octadecanoate n C180 → 9 Acetyl CoA + AMP + 8 FADH2 + 8 H + 8 Nicotinamide adenine dinucleotide reduced + Diphosphate | cytosol | - | fadA [b3845] and fadB [b3846] and fadD [b1805] and fadE [b0221] | -

Genes: atoB, accA, accD, accB, accC, fabH, fabA, fabB, fabG, fabI, fabZ, fabF, cdh, clsA, cdsA, fadA, fadB, fadD, fadE, fabD, plsB, plsC, pgpA, pgpB, pgsA, psd, pssA